Transport, Outer Membrane in Colibacter massiliensis Marseille P2911
Subsystem of EMBL GEMs Colibacter massiliensis Marseille P2911, a genome-scale metabolic model of Colibacter massiliensis Marseille P2911. It holds 7 reactions and 4 genes.
The model file names no subsystems; reactions are grouped by the subsystem or pathway that their identifiers have in BiGG, VMH, KEGG or MetaCyc, so a group may be only a fragment of its pathway.

1. 2-oxobutanoate transport via diffusion (extracellular to periplasm) (2OBUTtex)
   2-Oxobutanoate [extracellular space] <-> 2-Oxobutanoate [periplasm]

2. Fe-enterobactin transport via ton system (extracellular) (FEENTERtonex)
   Fe-enterobactin [extracellular space] + H+ [periplasm] -> H+ [cytosol] + Fe-enterobactin [periplasm]

3. Guanine transport via diffusion (extracellular to periplasm) (GUAtex)
   Guanine [extracellular space] <-> Guanine [periplasm]

4. Novobiocin transport via diffusion (extracellular to periplasm) (NOVBCNtex)
   Novobiocin [extracellular space] <-> Novobiocin [periplasm]
   Genes: none (spontaneous)

5. Novobiocin transport via TolC system (NOVBCNtpp)
   H+ [periplasm] + Novobiocin [periplasm] -> H+ [cytosol] + Novobiocin [extracellular space]
   Genes: (WP_075572430.1 and WP_075572431.1 and WP_083222282.1) or (WP_075572430.1 and WP_075573125.1 and WP_083222282.1)

6. Rifampin transport via diffusion (extracellular to periplasm) (RFAMPtex)
   Rifampin [extracellular space] <-> Rifampin [periplasm]
   Genes: none (spontaneous)

7. Rifampin transport via TolC system (RFAMPtpp)
   H+ [periplasm] + Rifampin [periplasm] -> H+ [cytosol] + Rifampin [extracellular space]
   Genes: (WP_075572430.1 and WP_075572431.1 and WP_083222282.1) or (WP_075572430.1 and WP_075573125.1 and WP_083222282.1)